Starch and sucrose metabolism in Escherichia coli 2 3916
Subsystem of AGORA2 Escherichia coli 2 3916, a genome-scale metabolic model of Escherichia coli 2 3916, version 2.01. It holds 26 reactions and 32 genes.

1. 1,4-beta-D-Glucan glucohydrolase (BGLA), EC 3.2.1.21
   cellobiose + H2O -> 2 D-glucose  (cytosol)
   Genes: WP_000871482.1

2. beta-glucosidase (methyl-alpha-D-glucoside) (MADGBG), EC 3.2.1.21
   H2O + alpha-Methyl-D-glucoside <-> D-glucose + methanol  (cytosol)
   Genes: WP_000871482.1

3. beta-glucosidase (MBDGBG), EC 3.2.1.21
   H2O + beta-Methylglucoside <-> D-glucose + methanol  (cytosol)
   Genes: WP_000871482.1

4. Maltose phosphorylase (MLTP4), EC 2.4.1.8
   Maltose + phosphate <-> beta D-Glucose 1-phosphate + D-glucose  (cytosol)
   Genes: EC23916_RS18610 and EC23916_RS18610

5. alpha,alpha-Trehalose:orthophosphate beta-D-glucosyltransferase (TREGLUDR2), EC 2.4.1.64
   phosphate + Trehalose <-> beta D-Glucose 1-phosphate + D-glucose  (cytosol)
   Genes: EC23916_RS18610 and EC23916_RS18610

6. Sucrose:sucrose 1F-beta-D-fructosyltransferase (S1FBFRCTSLT)
   2 Sucrose <-> 1F-beta-D-Fructosylsucrose + D-glucose  (cytosol)
   Genes: EC23916_RS12685 or WP_001307697.1

7. beta-glucoside kinase, cellobiose kinase (CELLBK)
   ATP + cellobiose -> 6-Phospho-beta-D-glucosyl-(1,4)-D-glucose + ADP + H+  (cytosol)
   Genes: EC23916_RS01025 or WP_001116592.1

8. glycogen synthase (ADPGlc) (GLCS1), EC 2.4.1.21
   ADP alpha-D-glucoside(2-) -> ADP + Glycogen + H+  (cytosol)
   Genes: EC23916_RS25955

9. glycogen phosphorylase (GLCP)
   Glycogen + phosphate -> D-Glucose 1-phosphate  (cytosol)
   Genes: (EC23916_RS25900 or WP_000081909.1) or (EC23916_RS25950 or WP_000993449.1)

10. 3 phospho D glyceroyl phosphate alpha D glucose 1 phosphate 6 phosphotransferase (G16BPS)
   3-Phospho-D-glyceroyl phosphate + D-Glucose 1-phosphate <-> 3-Phospho-D-glycerate + Alpha-D-Glucose 1,6-bisphosphate  (cytosol)
   Genes: EC23916_RS29825

11. Maltodextrin phosphorylase (maltopentaose) (MLTP1), EC 2.4.1.1
   maltopentaose + phosphate <-> D-Glucose 1-phosphate + Maltotetraose  (cytosol)
   Genes: WP_000081909.1 or EC23916_RS25900

12. Maltodextrin phosphorylase (maltohexaose) (MLTP2), EC 2.4.1.1
   Maltohexaose + phosphate <-> D-Glucose 1-phosphate + maltopentaose  (cytosol)
   Genes: EC23916_RS25900 or WP_000081909.1

13. Maltodextrin phosphorylase (maltoheptaose) (MLTP3), EC 2.4.1.1
   maltoheptaose + phosphate <-> D-Glucose 1-phosphate + Maltohexaose  (cytosol)
   Genes: EC23916_RS25900 or WP_000081909.1

14. Amylomaltase (maltohexaose) (AMALT4), EC 2.4.1.25
   Maltose + Maltohexaose -> D-glucose + maltoheptaose  (cytosol)
   Genes: EC23916_RS25895

15. Amylomaltase (maltopentaose) (AMALT3), EC 2.4.1.25
   Maltose + maltopentaose -> D-glucose + Maltohexaose  (cytosol)
   Genes: EC23916_RS25895

16. Amylomaltase (maltotetraose) (AMALT2), EC 2.4.1.25
   Maltose + Maltotetraose -> D-glucose + maltopentaose  (cytosol)
   Genes: EC23916_RS25895

17. maltose-6-phosphate hydrolase (MALT6PH), EC 3.2.1.122
   H2O + Maltose 6-phosphate -> D-Glucose 6-phosphate + D-glucose  (cytosol)

18. alpha,alpha-trehalose-phosphate synthase (UDP-forming) (TRE6PS), EC 2.4.1.15
   D-Glucose 6-phosphate + UDPglucose -> H+ + alpha,alpha-Trehalose 6-phosphate + UDP  (cytosol)
   Genes: EC23916_RS20100

19. trehalose-6-phosphate hydrolase (TRE6PH), EC 3.2.1.93
   H2O + alpha,alpha-Trehalose 6-phosphate -> D-Glucose 6-phosphate + D-glucose  (cytosol)
   Genes: EC23916_RS19325

20. trehalose-phosphatase (TRE6PP), EC 3.1.3.12
   H2O + alpha,alpha-Trehalose 6-phosphate -> phosphate + Trehalose  (cytosol)
   Genes: EC23916_RS20105 or WP_001295645.1

21. maltose trehalose isomerase (MTI), EC 5.4.99.16
   Trehalose <-> Maltose  (cytosol)
   Genes: EC23916_RS17525 or WP_000073223.1

22. Amylomaltase (maltotriose) (AMALT1), EC 2.4.1.25
   Maltose + maltotriose -> D-glucose + Maltotetraose  (cytosol)
   Genes: EC23916_RS25895

23. Alpha-Glucosidase (MALT), EC 3.2.1.20
   H2O + Maltose -> 2 D-glucose  (cytosol)
   Genes: (WP_000695487.1 or WP_000380833.1) or EC23916_RS07410 or EC23916_RS23320

24. maltose O-acetyltransferase (MALTATr), EC 2.3.1.79
   Acetyl-CoA + Maltose <-> Acetyl-maltose + CoA  (cytosol)
   Genes: WP_000102564.1 or EC23916_RS07695

25. Alpha, Alpha-Trehalase (TREH), EC 3.2.1.28
   H2O + Trehalose -> 2 D-glucose  (cytosol)
   Genes: (WP_000841723.1 or EC23916_RS28810 or WP_000934216.1) or EC23916_RS26420 or (WP_000945878.1 or EC23916_RS10670)

26. UDPglucose Pyrophosphohydrolase (UDPGP), EC 3.6.1.45, 3.6.1.8, 3.6.1.9
   H2O + UDPglucose -> D-Glucose 1-phosphate + 2 H+ + UMP  (cytosol)
   Genes: EC23916_RS07805

Genes: EC23916_RS25895, WP_000871482.1, EC23916_RS01025, WP_001116592.1, EC23916_RS29825, EC23916_RS25900, WP_000081909.1, EC23916_RS25950, WP_000993449.1, EC23916_RS25955, WP_000695487.1, WP_000380833.1, EC23916_RS07410, EC23916_RS23320, WP_000102564.1, EC23916_RS07695, EC23916_RS18610, EC23916_RS17525, WP_000073223.1, EC23916_RS12685, WP_001307697.1, EC23916_RS19325, EC23916_RS20105, WP_001295645.1, EC23916_RS20100, WP_000841723.1, EC23916_RS28810, WP_000934216.1, EC23916_RS26420, WP_000945878.1, EC23916_RS10670, EC23916_RS07805